One subsystem of EMBL GEMs Nesterenkonia massiliensis NP1, a genome-scale metabolic model of Nesterenkonia massiliensis NP1: 6 reactions and 3 genes.
The model file names no subsystems; reactions are grouped by the subsystem or pathway that their identifiers have in BiGG, VMH, KEGG or MetaCyc, so a group may be only a fragment of its pathway.

- L-Lysine + O2 => CO2 + H+ + H2O + 5-Aminopentanamide in the cytosol. Lysine oxygenase (EC 1.13.12.2), no gene assigned.
- H2O + 5-Aminopentanamide => 5-Aminopentanoate + Ammonia in the cytosol. APENTAMAH (EC 3.5.1.30), no gene assigned.
- 2-Oxoglutarate + 5-Aminopentanoate <=> L-Glutamate + 5-Oxopentanoate in the cytosol. 5-aminopentanoate:2-oxoglutarate aminotransferase (EC 2.6.1.48), encoded by WP_044493686.1.
- H2O + Nicotinamide adenine dinucleotide + 5-Oxopentanoate => 2 H+ + Nicotinamide adenine dinucleotide - reduced + Glutarate in the cytosol. Glutarate-semialdehyde:NAD+ oxidoreductase (EC 1.2.1.20), encoded by WP_044493684.1 or WP_044495052.1.
- ATP + Coenzyme A + Glutarate => ADP + Phosphate + Glutaryl-CoA in the cytosol. Glutaryl-CoA synthetase (EC 6.2.1.6), no gene assigned.
- Flavin adenine dinucleotide oxidized + H+ + Glutaryl-CoA => Crotonoyl-CoA + CO2 + Flavin adenine dinucleotide reduced in the cytosol. Glutaryl-CoA dehydrogenase (citosol) (EC 1.3.99.7), no gene assigned.

Subsystem: Lysine metabolism